Sedoheptulose Bisphosphate Bypass (SMP0487050)

Organism: Bacteroides sp. 4_1_36
Category: Metabolite Pathway / Metabolic
Propagated by homology from SMP0002110

Summary
Sedoheptulose bisphospate bypass pathway demonstrates a series of reaction that form D-Erythrose 4-phosphate for pentose phosphate pathway and glycerone phosphate for glycolysis and pyruvate dehydrogenase pathway. D-Sedoheptulose 7-phosphate is obtained from pentose phosphate pathway, which later converted to sedoheptulose 1,7-bisphosphate via 6-phosphofructokinase-1. Fructose-bisphosphate aldolase class 2 catalyzes sedoheptulose 1,7-bisphosphate to form D-Erythrose 4-phosphate and pyruvate dehydrogenase.